A KEGG organism pathway
Organism: Shigella flexneri Shi06HN006 (serotype Yv) (Prokaryotes > Bacteria > Enterobacteria > Shigella)
Projected from a reference pathway through KEGG orthologs, so not all of it need apply to this organism.

[Reactions]
- Propenoyl-CoA <=> 3-Hydroxypropionyl-CoA. 3-Hydroxypropionyl-CoA <=> Propenoyl-CoA + H2O (R03045, EC 4.2.1.17). Catalysed by 3-hydroxyacyl-CoA dehydrogenase / enoyl-CoA hydratase / 3-hydroxybutyryl-CoA epimerase: SFyv_3510; 3-hydroxyacyl-CoA dehydrogenase / enoyl-CoA hydratase / 3-hydroxybutyryl-CoA epimerase / enoyl-CoA isomerase: SFyv_5659.
- beta-Alanine <=> 3-Oxopropanoate. beta-Alanine + 2-Oxoglutarate <=> 3-Oxopropanoate + L-Glutamate (R00908, EC 2.6.1.19). Catalysed by 4-aminobutyrate aminotransferase: SFyv_1934; 4-aminobutyrate aminotransferase / (S)-3-amino-2-methylpropionate transaminase / 5-aminovalerate transaminase: SFyv_3900.
- beta-Alanine => Pantothenate. ATP + (R)-Pantoate + beta-Alanine <=> AMP + Diphosphate + Pantothenate (R02473, EC 6.3.2.1). Catalysed by pantoate--beta-alanine ligase: SFyv_0175.
- L-Aspartate => beta-Alanine. L-Aspartate <=> beta-Alanine + CO2 (R00489, EC 4.1.1.11, 4.1.1.15). Catalysed by aspartate 1-decarboxylase: SFyv_0171; glutamate decarboxylase: SFyv_2542, SFyv_5195.
- 5,6-Dihydrouracil <=> Uracil. 5,6-Dihydrouracil + NAD+ <=> Uracil + NADH + H+ (R00977, EC 1.3.1.1). Catalysed by dihydropyrimidine dehydrogenase (NAD+) subunit PreT: SFyv_3239; dihydropyrimidine dehydrogenase (NAD+) subunit PreA: SFyv_3242.
- 4-Aminobutyraldehyde => 4-Aminobutanoate. 4-Aminobutyraldehyde + NAD+ + H2O <=> 4-Aminobutanoate + NADH + H+ (R02549, EC 1.2.1.19). Catalysed by aminobutyraldehyde dehydrogenase: SFyv_2596.

The pathway described above: beta-Alanine metabolism - Shigella flexneri Shi06HN006 (serotype Yv)
KEGG pathway sfs00410
Class: Metabolism > Metabolism of other amino acids
